Lactobacillus delbrueckii subsp. bulgaricus ATCC 11842 = JCM 1002 (Tjmoutinho/Lactobacillus): Thiamine metabolism
Organism: Lactobacillus delbrueckii subsp. bulgaricus ATCC 11842 = JCM 1002
4 reactions and 8 genes.
The model file names no subsystems; reactions are grouped by the subsystem or pathway that their identifiers have in BiGG, VMH, KEGG or MetaCyc, so a group may be only a fragment of its pathway.

- ATP + Thiamin <=> AMP + TPP + H+ in the cytosol. ATP:thiamine diphosphotransferase (EC 2.7.6.2), encoded by 390333_._12_._peg_._2058 or 390333_._12_._peg_._2059 or 390333_._12_._peg_._2060.
- ATP + H+ + Thiamine phosphate <=> ADP + TPP in the cytosol. ATP:thiamin-phosphate phosphotransferase (EC 2.7.4.16), encoded by 390333_._12_._peg_._1466.
- H2O + Thiamin => H+ + Toxopyrimidine + 4-Methyl-5--2-hydroxyethyl-thiazole in the cytosol. Thiamin hydrolase (EC 3.5.99.2), encoded by 390333_._12_._peg_._1721.
- Pyruvate + H+ + Glyceraldehyde3-phosphate => CO2 + 1-deoxy-D-xylulose5-phosphate in the cytosol. 1-Deoxy-D-xylulose-5-phosphate pyruvate-lyase (carboxylating) (EC 2.2.1.7), encoded by 390333_._12_._peg_._1192 or 390333_._12_._peg_._1193 or 390333_._12_._peg_._1194.